Fatty acid elongation in Mus musculus
Subsystem of Path2Models BMID000000141688, a genome-scale metabolic model of Mus musculus. It holds 32 reactions and 54 genes.
The model assigns no subsystems; reactions are grouped by the KEGG pathway of their KEGG reaction, so a group may be only a fragment of its pathway. Arrows are two-way because the pipeline did not curate directions.

- H(+) + (E)-hexadec-2-enoyl-CoA + NADPH <=> NADP(+) + palmitoyl-CoA in the intracellular. hexadecanoyl-CoA:NADP+ trans-2-oxidoreductase (EC 1.3.1.38, 1.3.1.8), encoded by Mecr or Acadl or Acadm or Acadvl or Acox1 or Acox3. KEGG R01278.
- H(+) + NADPH + trans-tetradec-2-enoyl-CoA <=> myristoyl-CoA(4-) + NADP(+) in the intracellular. trans-Tetradec-2-enoyl-CoA reductase (EC 1.3.1.38, 1.3.1.8), encoded by Mecr or Acadl or Acadm or Acadvl or Acox1 or Acox3. KEGG R03989.
- H(+) + NADPH + trans-dodec-2-enoyl-CoA(4-) <=> lauroyl-CoA(4-) + NADP(+) in the intracellular. trans-Dodec-2-enoyl-CoA reductase (EC 1.3.1.38, 1.3.1.8), encoded by Mecr or Acadl or Acadm or Acox1 or Acox3. KEGG R03856.
- CoA + 3-oxotetradecanoyl-CoA <=> acetyl-CoA(4-) + lauroyl-CoA(4-) in the intracellular. Lauroyl-CoA:acetyl-CoA C-acyltransferase (EC 2.3.1.155, 2.3.1.16, 2.3.1.9), encoded by Hadhb or Acaa2 or Acaa1a or Acaa1b. KEGG R03858.
- CoA + 3-oxopalmitoyl-CoA(4-) <=> acetyl-CoA(4-) + myristoyl-CoA(4-) in the intracellular. myristoyl-CoA:acetylCoA C-myristoyltransferase (EC 2.3.1.155, 2.3.1.16, 2.3.1.9), encoded by Hadhb or Acaa2 or Acaa1a or Acaa1b. KEGG R03991.
- CoA + 3-oxolauroyl-CoA <=> acetyl-CoA(4-) + decanoyl-CoA in the intracellular. Decanoyl-CoA:acetyl-CoA C-acyltransferase (EC 2.3.1.155, 2.3.1.16, 2.3.1.9), encoded by Hadhb or Acaa2 or Acaa1a or Acaa1b. KEGG R04742.
- CoA + 3-oxodecanoyl-CoA <=> acetyl-CoA(4-) + octanoyl-CoA(4-) in the intracellular. Octanoyl-CoA:acetyl-CoA C-acyltransferase (EC 2.3.1.155, 2.3.1.16, 2.3.1.9), encoded by Hadhb or Acaa2 or Acaa1a or Acaa1b. KEGG R03778.
- CoA + 3-oxooctanoyl-CoA <=> acetyl-CoA(4-) + hexanoyl-CoA in the intracellular. Hexanoyl-CoA:acetyl-CoA C-acyltransferase (EC 2.3.1.155, 2.3.1.16, 2.3.1.9), encoded by Hadhb or Acaa2 or Acaa1a or Acaa1b. KEGG R04747.
- CoA + 3-oxohexanoyl-CoA <=> acetyl-CoA(4-) + butanoyl-CoA in the intracellular. butanoyl-CoA:acetyl-CoA C-butanoyltransferase (EC 2.3.1.155, 2.3.1.16, 2.3.1.9), encoded by Hadhb or Acaa2 or Acat1 or Acat2 or Acaa1a or Acaa1b. KEGG R01177.
- CoA + 3-oxo-fatty acyl-CoA <=> acetyl-CoA(4-) + acyl-CoA in the intracellular. Acyl-CoA:acetyl-CoA C-acyltransferase (EC 2.3.1.16), encoded by Hadhb or Acaa2. KEGG R00391.
- H(+) + trans-2,3-didehydroacyl-CoA + NADPH <=> acyl-CoA + NADP(+) in the intracellular. acyl-CoA:NADP+ 2-oxidoreductase (EC 1.3.1.37, 1.3.1.38, 1.3.1.8, 1.3.1.93), encoded by Tecr or Mecr. KEGG R00385, R00387.
- H2O + acyl-CoA <=> CoA + oleate in the intracellular. long-chain fatty-acyl-CoA hydrolase (EC 3.1.2.2), encoded by Acot2 or Acot3 or Acot4 or Acot5 or Acot1 or Acot7. KEGG R09450.
- CoA + CO(2) + 3-oxo-fatty acyl-CoA <=> malonyl-CoA(5-) + acyl-CoA in the intracellular. acyl-CoA:malonyl-CoA C-acyltransferase (decarboxylating) (EC 2.3.1.199), encoded by Elovl3 or Elovl6 or Elovl1 or Elovl2 or Elovl5 or Elovl7 or Elovl4. KEGG R09419.
- H(+) + trans-dec-2-enoyl-CoA + NADPH <=> decanoyl-CoA + NADP(+) in the intracellular. trans-Dec-2-enoyl-CoA reductase (EC 1.3.1.38, 1.3.1.8), encoded by Mecr or Acadl or Acadm or Acox1 or Acox3. KEGG R04753.
- H(+) + NADPH + trans-oct-2-enoyl-CoA <=> octanoyl-CoA(4-) + NADP(+) in the intracellular. trans-Oct-2-enoyl-CoA reductase (EC 1.3.1.38, 1.3.1.8), encoded by Mecr or Acadl or Acadm or Acox1 or Acox3. KEGG R03776.
- H(+) + NADPH + trans-hex-2-enoyl-CoA <=> NADP(+) + hexanoyl-CoA in the intracellular. trans-Hex-2-enoyl-CoA reductase (EC 1.3.1.38, 1.3.1.8), encoded by Mecr or Acadl or Acadm or Acads or Acox1 or Acadsb or Acox3. KEGG R06985.
- H(+) + NADPH + 3-oxo-fatty acyl-CoA <=> NADP(+) + (R)-3-hydroxyacyl-CoA in the intracellular. (3R)-3-Hydroxyacyl-CoA:NADP+ oxidoreductase (EC 1.1.1.330, 1.1.1.36), encoded by Hsd17b12. KEGG R01779.
- H2O + palmitoyl-CoA <=> H(+) + palmitate + CoA in the intracellular. Palmitoyl-CoA hydrolase (EC 3.1.2.2, 3.1.2.22), encoded by Ppt1 or Ppt2 or Baat or Acot2 or Acot3 or Acot4 or Acot5 or Acot1 or Acot7 or Acsl1 or Acsl6 or Acsbg2 or Acsl5 or Acsl4 or Acsl3 or Acsbg1 or MetaCyc_MGI_1928939_MONOMER or MetaCyc_MGI_1928940_MONOMER or MetaCyc_MGI_1349396_MONOMER or MetaCyc_MGI_2159605_MONOMER or MetaCyc_MGI_2159619_MONOMER or MetaCyc_MGI_2159621_MONOMER or MetaCyc_MGI_2384969_MONOMER or MetaCyc_MGI_1917275_MONOMER or MetaCyc_MGI_106642_MONOMER or MetaCyc_MGI_2158201_MONOMER. KEGG R01274.
- H2O + (E)-hexadec-2-enoyl-CoA <=> (S)-3-hydroxypalmitoyl-CoA in the intracellular. (S)-3-Hydroxyhexadecanoyl-CoA hydro-lyase (EC 4.2.1.17, 4.2.1.74), encoded by Echs1 or Hadha or Ehhadh. KEGG R04738.
- H(+) + NADH(2-) + 3-oxopalmitoyl-CoA(4-) <=> NAD(+) + (S)-3-hydroxypalmitoyl-CoA in the intracellular. (S)-3-Hydroxyhexadecanoyl-CoA:NAD+ oxidoreductase (EC 1.1.1.211, 1.1.1.35), encoded by Hadha or Hadh or Ehhadh. KEGG R04737.
- H(+) + NADH(2-) + 3-oxotetradecanoyl-CoA <=> (S)-3-hydroxytetradecanoyl-CoA + NAD(+) in the intracellular. (S)-3-Hydroxytetradecanoyl-CoA:NAD+ oxidoreductase (EC 1.1.1.211, 1.1.1.35), encoded by Hadha or Hadh or Ehhadh. KEGG R04739.
- H2O + trans-tetradec-2-enoyl-CoA <=> (S)-3-hydroxytetradecanoyl-CoA in the intracellular. (S)-3-Hydroxytetradecanoyl-CoA hydro-lyase (EC 4.2.1.17, 4.2.1.74), encoded by Echs1 or Hadha or Ehhadh. KEGG R04740.
- H(+) + NADH(2-) + 3-oxolauroyl-CoA <=> (S)-3-hydroxylauroyl-CoA + NAD(+) in the intracellular. (S)-3-hydroxydodecanoyl-CoA:NAD+ oxidoreductase (EC 1.1.1.211, 1.1.1.35), encoded by Hadha or Hadh or Ehhadh. KEGG R04741.
- H2O + trans-dodec-2-enoyl-CoA(4-) <=> (S)-3-hydroxylauroyl-CoA in the intracellular. (S)-3-Hydroxydodecanoyl-CoA hydro-lyase (EC 4.2.1.17, 4.2.1.74), encoded by Echs1 or Hadha or Ehhadh. KEGG R04170.
- H(+) + NADH(2-) + 3-oxodecanoyl-CoA <=> (S)-3-hydroxydecanoyl-CoA + NAD(+) in the intracellular. (S)-hydroxydecanoyl-CoA:NAD+ oxidoreductase (EC 1.1.1.211, 1.1.1.35), encoded by Hadha or Hadh or Ehhadh. KEGG R04743.
- H2O + trans-dec-2-enoyl-CoA <=> (S)-3-hydroxydecanoyl-CoA in the intracellular. (S)-Hydroxydecanoyl-CoA hydro-lyase (EC 4.2.1.17, 4.2.1.74), encoded by Echs1 or Hadha or Ehhadh. KEGG R04744.
- H(+) + NADH(2-) + 3-oxooctanoyl-CoA <=> (S)-3-hydroxyoctanoyl-CoA + NAD(+) in the intracellular. (S)-hydroxyoctanoyl-CoA:NAD+ oxidoreductase (EC 1.1.1.211, 1.1.1.35), encoded by Hadha or Hadh or Ehhadh. KEGG R04745.
- H2O + trans-oct-2-enoyl-CoA <=> (S)-3-hydroxyoctanoyl-CoA in the intracellular. (S)-Hydroxyoctanoyl-CoA hydro-lyase (EC 4.2.1.17, 4.2.1.74), encoded by Echs1 or Hadha or Ehhadh. KEGG R04746.
- H(+) + NADH(2-) + 3-oxohexanoyl-CoA <=> (S)-3-hydroxyhexanoyl-CoA + NAD(+) in the intracellular. (S)-hydroxyhexanoyl-CoA:NAD+ oxidoreductase (EC 1.1.1.211, 1.1.1.35), encoded by Hadha or Hadh or Ehhadh. KEGG R04748.
- H2O + trans-hex-2-enoyl-CoA <=> (S)-3-hydroxyhexanoyl-CoA in the intracellular. (S)-Hydroxyhexanoyl-CoA hydro-lyase (EC 4.2.1.-, 4.2.1.17, 4.2.1.74), encoded by Echs1 or Hadha or Ehhadh. KEGG R04749.
- H(+) + NADH(2-) + 3-oxo-fatty acyl-CoA <=> NAD(+) + (S)-3-hydroxyacyl-CoA in the intracellular. (3S)-3-Hydroxyacyl-CoA:NAD+ oxidoreductase (EC 1.1.1.211, 1.1.1.35), encoded by Hadh or Hadha. KEGG R01778.
- H2O + trans-2,3-didehydroacyl-CoA <=> (S)-3-hydroxyacyl-CoA in the intracellular. (3S)-3-Hydroxyacyl-CoA hydro-lyase (EC 4.2.1.134, 4.2.1.17, 4.2.1.74), encoded by Hacd2 or Echs1 or Hadha. KEGG R02685.